One subsystem of Path2Models BMID000000141625, a genome-scale metabolic model of Streptococcus suis (strain 05ZYH33): 43 reactions and 11 genes.
The model assigns no subsystems; reactions are grouped by the KEGG pathway of their KEGG reaction, so a group may be only a fragment of its pathway. Arrows are two-way because the pipeline did not curate directions.

reaction | equation | compartment | EC | gene rule | PMID
Hexadecanoyl-[acyl-carrier protein]:malonyl-CoA C-acyltransferase(decarboxylating, oxoacyl- and enoyl-reducing) | H(+) + NADH(2-) + trans-Hexadec-2-enoyl-[acp] <=> NAD(+) + palmitoyl-[acyl-carrier protein] | intracellular | 1.3.1.9, 2.3.1.86 | SSU05_1805 | -
R07762 | CO(2) + 3-Oxostearoyl-[acp] + holo-[acyl-carrier protein] <=> carboxyacetyl-[acyl-carrier protein] + palmitoyl-[acyl-carrier protein] | intracellular | 2.3.1.179, 2.3.1.199, 2.3.1.41 | SSU05_1802 | -
Hexadecanoyl-[acyl-carrier protein:malonyl-CoA C-acyltransferase(decarboxylating, oxoacyl- and enoyl-reducing and thioester-hydrolysing) | H(+) + trans-Hexadec-2-enoyl-[acp] + NADPH <=> NADP(+) + palmitoyl-[acyl-carrier protein] | intracellular | 1.3.1.10, 2.3.1.85 | SSU05_1805 | -
R07763 | H(+) + 3-Oxostearoyl-[acp] + NADPH <=> 3-Hydroxyoctadecanoyl-[acp] + NADP(+) | intracellular | 1.1.1.100 | SSU05_1587 or SSU05_1803 | -
R07764 | H2O + (2E)-Octadecenoyl-[acp] <=> 3-Hydroxyoctadecanoyl-[acp] | intracellular | 4.2.1.134 | SSU05_1800 | -
(3R)-3-Hydroxypalmitoyl-[acyl-carrier-protein]:NADP+ oxidoreductase | H(+) + 3-oxopalmitoyl-[acyl-carrier protein] + NADPH <=> (3R)-3-Hydroxypalmitoyl-[acyl-carrier protein] + NADP(+) | intracellular | 1.1.1.100, 2.3.1.85, 2.3.1.86 | SSU05_1587 or SSU05_1803 | -
(3R)-3-Hydroxypalmitoyl-[acyl-carrier-protein] hydro-lyase | H2O + trans-Hexadec-2-enoyl-[acp] <=> (3R)-3-Hydroxypalmitoyl-[acyl-carrier protein] | intracellular | 2.3.1.85, 2.3.1.86, 4.2.1.59, 4.2.1.61 | SSU05_1800 | -
(3R)-3-Hydroxytetradecanoyl-[acyl-carrier-protein]:NADP+ oxidoreductase | H(+) + 3-Oxotetradecanoyl-[acp] + NADPH <=> (3R)-3-Hydroxytetradecanoyl-[acyl-carrier protein] + NADP(+) | intracellular | 1.1.1.100, 2.3.1.85, 2.3.1.86 | SSU05_1587 or SSU05_1803 | -
(3R)-3-Hydroxypalmitoyl-[acyl-carrier-protein] hydro-lyase | H2O + trans-Tetradec-2-enoyl-[acp] <=> (3R)-3-Hydroxytetradecanoyl-[acyl-carrier protein] | intracellular | 2.3.1.85, 2.3.1.86, 4.2.1.59, 4.2.1.61 | SSU05_1800 | -
(3R)-3-Hydroxydodecanoyl-[acyl-carrier-protein]:NADP+ oxidoreductase | H(+) + 3-Oxododecanoyl-[acp] + NADPH <=> (R)-3-Hydroxydodecanoyl-[acp] + NADP(+) | intracellular | 1.1.1.100, 2.3.1.85, 2.3.1.86 | SSU05_1587 or SSU05_1803 | -
(3R)-3-Hydroxybutanoyl-[acyl-carrier-protein] hydro-lyase | H2O + trans-Dodec-2-enoyl-[acp] <=> (R)-3-Hydroxydodecanoyl-[acp] | intracellular | 2.3.1.85, 2.3.1.86, 4.2.1.58, 4.2.1.59, 4.2.1.60, 4.2.1.61 | SSU05_1800 | -
(3R)-3-Hydroxydecanoyl-[acyl-carrier-protein]:NADP+ oxidoreductase | H(+) + 3-Oxodecanoyl-[acp] + NADPH <=> (3R)-3-Hydroxydecanoyl-[acyl-carrier protein] + NADP(+) | intracellular | 1.1.1.100, 2.3.1.85, 2.3.1.86 | SSU05_1587 or SSU05_1803 | -
(3R)-3-Hydroxybutanoyl-[acyl-carrier-protein] hydro-lyase | H2O + trans-Dec-2-enoyl-[acp] <=> (3R)-3-Hydroxydecanoyl-[acyl-carrier protein] | intracellular | 2.3.1.85, 2.3.1.86, 4.2.1.58, 4.2.1.59, 4.2.1.60, 4.2.1.61 | SSU05_1800 | -
(3R)-3-Hydroxyoctanoyl-[acyl-carrier-protein]:NADP+ oxidoreductase | H(+) + 3-Oxooctanoyl-[acp] + NADPH <=> (3R)-3-Hydroxyoctanoyl-[acyl-carrier protein] + NADP(+) | intracellular | 1.1.1.100, 2.3.1.85, 2.3.1.86 | SSU05_1587 or SSU05_1803 | -
(3R)-3-Hydroxybutanoyl-[acyl-carrier-protein] hydro-lyase | H2O + trans-Oct-2-enoyl-[acp] <=> (3R)-3-Hydroxyoctanoyl-[acyl-carrier protein] | intracellular | 2.3.1.85, 2.3.1.86, 4.2.1.58, 4.2.1.59, 4.2.1.61 | SSU05_1800 | -
(3R)-3-Hydroxyhexanoyl-[acyl-carrier-protein]:NADP+ oxidoreductase | H(+) + 3-Oxohexanoyl-[acp] + NADPH <=> (R)-3-Hydroxyhexanoyl-[acp] + NADP(+) | intracellular | 1.1.1.100, 2.3.1.85, 2.3.1.86 | SSU05_1587 or SSU05_1803 | -
(3R)-3-Hydroxybutanoyl-[acyl-carrier-protein] hydro-lyase | H2O + trans-Hex-2-enoyl-[acp] <=> (R)-3-Hydroxyhexanoyl-[acp] | intracellular | 2.3.1.85, 2.3.1.86, 4.2.1.58, 4.2.1.59 | SSU05_1800 | -
(3R)-3-Hydroxybutanoyl-[acyl-carrier protein]:NADP+ oxidoreductase | H(+) + acetoacetyl-[acyl-carrier protein] + NADPH <=> NADP(+) + (3R)-3-Hydroxybutanoyl-[acyl-carrier protein] | intracellular | 1.1.1.100, 2.3.1.85, 2.3.1.86 | SSU05_1587 or SSU05_1803 | -
(3R)-3-Hydroxybutanoyl-[acyl-carrier-protein] hydro-lyase | H2O + But-2-enoyl-[acyl-carrier protein] <=> (3R)-3-Hydroxybutanoyl-[acyl-carrier protein] | intracellular | 4.2.1.58, 4.2.1.59 | SSU05_1800 | -
Tetradecanoyl-[acyl-carrier protein]:malonyl-CoA C-acyltransferase(decarboxylating, oxoacyl- and enoyl-reducing and thioester-hydrolysing) | H(+) + trans-Tetradec-2-enoyl-[acp] + NADPH <=> NADP(+) + myristoyl-[acyl-carrier protein] | intracellular | 1.3.1.10, 2.3.1.85 | SSU05_1805 | -
Tetradecanoyl-[acyl-carrier protein]:malonyl-CoA C-acyltransferase(decarboxylating, oxoacyl- and enoyl-reducing) | H(+) + NADH(2-) + trans-Tetradec-2-enoyl-[acp] <=> myristoyl-[acyl-carrier protein] + NAD(+) | intracellular | 1.3.1.9, 2.3.1.86 | SSU05_1805 | -
Tetradecanoyl-[acyl-carrier protein]:malonyl-[acyl-carrier-protein] C-acyltransferase (decarboxylating) | CO(2) + 3-oxopalmitoyl-[acyl-carrier protein] + holo-[acyl-carrier protein] <=> carboxyacetyl-[acyl-carrier protein] + myristoyl-[acyl-carrier protein] | intracellular | 2.3.1.179, 2.3.1.180, 2.3.1.41, 2.3.1.85, 2.3.1.86 | SSU05_1802 | -
Acyl-[acyl-carrier-protein]:malonyl-[acyl-carrier-protein] C-acyltransferase (decarboxylating) | acetyl-[acyl-carrier protein] + carboxyacetyl-[acyl-carrier protein] <=> acetoacetyl-[acyl-carrier protein] + CO(2) + holo-[acyl-carrier protein] | intracellular | 2.3.1.179, 2.3.1.180, 2.3.1.41, 2.3.1.85, 2.3.1.86 | SSU05_1807 or SSU05_1802 | -
acetyl-CoA:[acyl-carrier-protein] S-acetyltransferase | CoA + acetyl-[acyl-carrier protein] <=> acetyl-CoA(4-) + holo-[acyl-carrier protein] | intracellular | 2.3.1.179, 2.3.1.180, 2.3.1.38, 2.3.1.41, 2.3.1.85, 2.3.1.86 | SSU05_1807 | -
dodecanoyl-[acyl-carrier-protein]:malonyl-[acyl-carrier-protein] C-acyltransferase (decarboxylating) | CO(2) + 3-Oxotetradecanoyl-[acp] + holo-[acyl-carrier protein] <=> carboxyacetyl-[acyl-carrier protein] + a dodecanoyl-[acp] | intracellular | 2.3.1.179, 2.3.1.180, 2.3.1.41, 2.3.1.85, 2.3.1.86 | SSU05_1802 | -
Dodecanoyl-[acyl-carrier protein]:malonyl-CoA C-acyltransferase(decarboxylating, oxoacyl- and enoyl-reducing) | H(+) + NADH(2-) + trans-Dodec-2-enoyl-[acp] <=> a dodecanoyl-[acp] + NAD(+) | intracellular | 1.3.1.9, 2.3.1.86 | SSU05_1805 | -
Dodecanoyl-[acyl-carrier protein]: malonyl-CoA C-acyltransferase(decarboxylating, oxoacyl- and enoyl-reducing and thioester-hydrolysing) | H(+) + trans-Dodec-2-enoyl-[acp] + NADPH <=> NADP(+) + a dodecanoyl-[acp] | intracellular | 1.3.1.10, 2.3.1.85 | SSU05_1805 | -
Dodecanoyl-[acyl-carrier-protein] hydrolase | H2O + a dodecanoyl-[acp] <=> H(+) + laurate + holo-[acyl-carrier protein] | intracellular | 3.1.2.14, 3.1.2.21 | - | -
Decanoyl-[acyl-carrier protein]:malonyl-[acyl-carrier-protein] C-acyltransferase (decarboxylating) | CO(2) + 3-Oxododecanoyl-[acp] + holo-[acyl-carrier protein] <=> decanoyl-[acyl-carrier protein] + carboxyacetyl-[acyl-carrier protein] | intracellular | 2.3.1.179, 2.3.1.180, 2.3.1.41, 2.3.1.85, 2.3.1.86 | SSU05_1802 | -
Decanoyl-[acyl-carrier protein]:malonyl-CoA C-acyltransferase(decarboxylating, oxoacyl- and enoyl-reducing) | H(+) + NADH(2-) + trans-Dec-2-enoyl-[acp] <=> decanoyl-[acyl-carrier protein] + NAD(+) | intracellular | 1.3.1.9, 2.3.1.86 | SSU05_1805 | -
Decanoyl-[acyl-carrier protein]:malonyl-CoA C-acyltransferase(decarboxylating, oxoacyl- and enoyl-reducing and thioester-hydrolysing) | H(+) + trans-Dec-2-enoyl-[acp] + NADPH <=> decanoyl-[acyl-carrier protein] + NADP(+) | intracellular | 1.3.1.10, 2.3.1.85 | SSU05_1805 | -
Octanoyl-[acyl-carrier protein]:malonyl-CoA C-acyltransferase(decarboxylating, oxoacyl- and enoyl-reducing and thioester-hydrolysing) | H(+) + trans-Oct-2-enoyl-[acp] + NADPH <=> NADP(+) + octanoyl-[acyl-carrier protein] | intracellular | 1.3.1.10, 2.3.1.85 | SSU05_1805 | -
Hexanoyl-[acyl-carrier protein]:oxoacyl- and enoyl-reducing and thioester-hydrolysing) | H(+) + trans-Hex-2-enoyl-[acp] + NADPH <=> Hexanoyl-[acp] + NADP(+) | intracellular | 1.3.1.10, 2.3.1.85 | SSU05_1805 | -
Hexanoyl-[acyl-carrier protein]:malonyl-CoA C-acyltransferase(decarboxylating, oxoacyl- and enoyl-reducing) | H(+) + NADH(2-) + trans-Hex-2-enoyl-[acp] <=> Hexanoyl-[acp] + NAD(+) | intracellular | 1.3.1.9, 2.3.1.86 | SSU05_1805 | -
hexanoyl-[acyl-carrier protein]:malonyl-[acyl-carrier-protein] C-acyltransferase (decarboxylating) | CO(2) + 3-Oxooctanoyl-[acp] + holo-[acyl-carrier protein] <=> carboxyacetyl-[acyl-carrier protein] + Hexanoyl-[acp] | intracellular | 2.3.1.179, 2.3.1.180, 2.3.1.41, 2.3.1.85, 2.3.1.86 | SSU05_1802 | -
Octanoyl-[acyl-carrier protein]:malonyl-[acyl-carrier-protein] C-acyltransferase (decarboxylating) | CO(2) + 3-Oxodecanoyl-[acp] + holo-[acyl-carrier protein] <=> carboxyacetyl-[acyl-carrier protein] + octanoyl-[acyl-carrier protein] | intracellular | 2.3.1.179, 2.3.1.180, 2.3.1.41, 2.3.1.85, 2.3.1.86 | SSU05_1802 | -
butyryl-[acyl-carrier protein]:malonyl-[acyl-carrier-protein] C-acyltransferase (decarboxylating) | CO(2) + 3-Oxohexanoyl-[acp] + holo-[acyl-carrier protein] <=> carboxyacetyl-[acyl-carrier protein] + Butyryl-[acp] | intracellular | 2.3.1.179, 2.3.1.180, 2.3.1.41, 2.3.1.85, 2.3.1.86 | SSU05_1802 | -
Butyryl-[acyl-carrier protein]:malonyl-CoA C-acyltransferase(decarboxylating, oxoacyl- and enoyl-reducing) | H(+) + NADH(2-) + But-2-enoyl-[acyl-carrier protein] <=> Butyryl-[acp] + NAD(+) | intracellular | 1.3.1.9, 2.3.1.86 | SSU05_1805 | -
Butyryl-[acyl-carrier protein]:malonyl-CoA C-acyltransferase(decarboxylating, oxoacyl- and enoyl-reducing and thioester-hydrolysing) | H(+) + But-2-enoyl-[acyl-carrier protein] + NADPH <=> Butyryl-[acp] + NADP(+) | intracellular | 1.3.1.10 | SSU05_1805 | -
Octanoyl-[acyl-carrier protein]:malonyl-CoA C-acyltransferase(decarboxylating, oxoacyl- and enoyl-reducing) | H(+) + NADH(2-) + trans-Oct-2-enoyl-[acp] <=> NAD(+) + octanoyl-[acyl-carrier protein] | intracellular | 1.3.1.9, 2.3.1.86 | SSU05_1805 | -
R07765 | H(+) + NADH(2-) + (2E)-Octadecenoyl-[acp] <=> Octadecanoyl-[acyl-carrier protein] + NAD(+) | intracellular | 1.3.1.93 | SSU05_1805 | -
Malonyl-CoA:[acyl-carrier-protein] S-malonyltransferase | CoA + carboxyacetyl-[acyl-carrier protein] <=> malonyl-CoA(5-) + holo-[acyl-carrier protein] | intracellular | 2.3.1.0, 2.3.1.39, 2.3.1.85, 2.3.1.86 | SSU05_1804 | -
Acetyl-CoA:carbon-dioxide ligase (ADP-forming) | H(+) + malonyl-CoA(5-) + ADP + phosphate <=> acetyl-CoA(4-) + ATP + bicarbonate | intracellular | 6.4.1.2 | SSU05_1796 or SSU05_1797 or SSU05_1799 or SSU05_1801 | -

Genes: SSU05_1805, SSU05_1800, SSU05_1802, SSU05_1587, SSU05_1803, SSU05_1807, SSU05_1804, SSU05_1796, SSU05_1797, SSU05_1799, SSU05_1801

Subsystem: Fatty acid biosynthesis